1321369.3 (emmamglass/PATHGENN): Pantothenate and CoA biosynthesis
Organism: Staphylococcus aureus Bmb9393
15 reactions and 15 genes.
The model file names no subsystems; reactions are grouped by the subsystem or pathway that their identifiers have in BiGG, VMH, KEGG or MetaCyc, so a group may be only a fragment of its pathway.
Gene identifiers with a prefix, such as sau:SA2008, appear to be sequence matches in KEGG and can belong to other species.

- 2 Pyruvate + H+ => ALCTT + CO2 in the cytosol. Acetolactate Synthase (EC 2.2.1.6), encoded by sau:SA2008 or sau:SA1860 or saur:SABB_02493.
- NADPH + H+ + ALCTT <=> NADP + 2,3-Dihydroxy-isovalerate in the cytosol. 2,3-Dihydroxy-3-Methylbutanoate:Nadp+ Oxidoreductase (Isomerizing) (EC 1.1.1.86), encoded by sac:SACOL2045.
- 2,3-Dihydroxy-isovalerate => H2O + 3-Methyl-2-oxobutanoate in the cytosol. 2,3-Dihydroxy-3-methylbutanoate hydro-lyase (EC 4.2.1.9), encoded by sax:USA300HOU_2048.
- H2O + 3-Methyl-2-oxobutanoate + 5-10-Methylenetetrahydrofolate <=> Tetrahydrofolate + 2-Dehydropantoate in the cytosol. 3-CH3-2-OXOBUTANOATE-OH-CH3-XFER-RXN (EC 2.1.2.11), encoded by saur:SABB_02010.
- Pantoate + NADP <=> 2-Dehydropantoate + NADPH + H+ in the cytosol. (R)-Pantoate:NADP+ 2-oxidoreductase (EC 1.1.1.169), encoded by sar:SAR2678 or sam:MW2367.
- Pantetheine + ATP <=> Phosphopantetheine + ADP + H+ in the cytosol. ATP:pantothenate 4'-phosphotransferase (EC 2.7.1.33, 2.7.1.34), encoded by sam:MW2054.
- ATP + Phosphopantetheine => PPi + Dephospho-CoA in the cytosol. Pantetheine-Phosphate Adenylyltransferase (EC 2.7.7.3), encoded by sau:SA0973.
- Dephospho-CoA + ATP => ADP + CoA + H+ in the cytosol. Dephospho-Coa Kinase (EC 2.7.1.24), encoded by sau:SA1511.
- N-Pantothenoylcysteine + ATP <=> (R)-4'-Phosphopantothenoyl-L-cysteine + ADP + H+ in the cytosol. ATP:pantothenate 4'-phosphotransferase (EC 2.7.1.33), encoded by sam:MW2054.
- (R)-4'-Phosphopantothenoyl-L-cysteine + H+ => CO2 + Phosphopantetheine in the cytosol. N-[(R)-4'-Phosphopantothenoyl]-L-cysteine carboxy-lyase (EC 4.1.1.36), encoded by suv:SAVC_08335 or sau:SA1054.
- apo-ACP + CoA <=> Adenosine 3-5-bisphosphate + ACP in the cytosol. CoA:apo-[acyl-carrier-protein] pantetheinephosphotransferase (EC 2.7.8.-, 2.7.8.7), encoded by scar:DWB96_00655 or sac:SACOL2061.
- PAN [extracellular] + H2O [cytosol] + ATP [cytosol] => ADP [cytosol] + Phosphate [cytosol] + H+ [cytosol] + PAN [cytosol]. ATP:pantothenate 4-phosphotransferase, no gene assigned.
- PAN + ATP <=> 4-phosphopantothenate + ADP + H+ in the cytosol. ATP:pantothenate 4'-phosphotransferase (EC 2.7.1.33), encoded by sam:MW2054.
- 4-phosphopantothenate + CTP + L-Cysteine => PPi + CMP + 2 H+ + (R)-4'-Phosphopantothenoyl-L-cysteine in the cytosol. (R)-4'-Phosphopantothenate:L-Cysteine Ligase (EC 6.3.2.5), encoded by sau:SA1054.
- H2O + PAN => beta-Alanine + Pantoate in the cytosol. Pantothenate amidohydrolase (EC 3.5.1.22), no gene assigned.

Genes: sau:SA2008, sau:SA1860, saur:SABB_02493, sam:MW2054, sar:SAR2678, sam:MW2367, sau:SA1511, sau:SA0973, sax:USA300HOU_2048, suv:SAVC_08335, sau:SA1054, saur:SABB_02010, scar:DWB96_00655, sac:SACOL2061, sac:SACOL2045